Others in Acinetobacter baumannii AB5711
Subsystem of AGORA2 Acinetobacter baumannii AB5711, a genome-scale metabolic model of Acinetobacter baumannii AB5711, version 2.01. It holds 4 reactions and 8 genes.

reaction | equation | compartment | EC | gene rule | PMID
Malonate decarboxylase | Malonate + H+ → Acetate + CO2 | cytosol | 4.1.1.89 | unknown gene and H021_RS0115935 and H021_RS0115945 and H021_RS0115955 and H021_RS0115950 and unknown genes | -
NADPH protein-disulfide oxidoreductase | NADP+ + Protein dithiol ⇌ H+ + NADPH + Protein disulfide | cytosol | - | H021_RS0102800 | -
Tricarballylate oxidase | Ubiquinone-8 + Tricarballylate → cis-Aconitate + Ubiquinol-8 | cytosol | - | H021_RS0107005 and H021_RS0107000 | -
Peptide-methionine thioredoxin-disulfide S-oxidoreductase | H2O + Peptide-L-methionine + Oxidized thioredoxin ⇌ Peptide-L-methionine (R)-S-oxide + Reduced thioredoxin | cytosol | - | H021_RS0116160 | -